Pathway: Arginine biosynthesis - Stutzerimonas stutzeri A1501
KEGG pathway psa00220
Organism: Stutzerimonas stutzeri A1501 (Prokaryotes > Bacteria > other Gammaproteobacteria > Stutzerimonas)
The steps and any description are KEGG's general ones. This genome's genes are matched to them by orthology.
Class: Metabolism > Amino acid metabolism

Arginine biosynthesis, ornithine => arginine (module M00844, complete in this genome):
1. Carbamoyl phosphate + L-Ornithine => L-Citrulline. Carbamoyl phosphate + L-Ornithine <=> Orthophosphate + L-Citrulline (R01398, EC 2.1.3.3). Catalysed by ornithine carbamoyltransferase: arcB-1 (PST_0675), argF (PST_3003), arcB-2 (PST_3979).
2. L-Citrulline + L-Aspartate => N-(L-Arginino)succinate. ATP + L-Citrulline + L-Aspartate <=> AMP + Diphosphate + N-(L-Arginino)succinate (R01954, EC 6.3.4.5). Catalysed by argininosuccinate synthase: argG (PST_1203).
3. N-(L-Arginino)succinate => L-Arginine + Fumarate. N-(L-Arginino)succinate <=> Fumarate + L-Arginine (R01086, EC 4.3.2.1). Catalysed by argininosuccinate lyase: argH (PST_0521).

Arginine biosynthesis, glutamate => acetylcitrulline => arginine (module M00845, partly present):
1. L-Glutamate => N-Acetyl-L-glutamate. Acetyl-CoA + L-Glutamate <=> CoA + N-Acetyl-L-glutamate (R00259, EC 2.3.1.1). Catalysed by glutamate N-acetyltransferase / amino-acid N-acetyltransferase: argJ (PST_3165); amino-acid N-acetyltransferase: argA (PST_0275).
2. N-Acetyl-L-glutamate => N-Acetyl-L-glutamate 5-phosphate. ATP + N-Acetyl-L-glutamate <=> ADP + N-Acetyl-L-glutamate 5-phosphate (R02649, EC 2.7.2.8). Catalysed by acetylglutamate kinase: argB (PST_0469).
3. N-Acetyl-L-glutamate 5-phosphate => N-Acetyl-L-glutamate 5-semialdehyde. N-Acetyl-L-glutamate 5-semialdehyde + Orthophosphate + NADP+ <=> N-Acetyl-L-glutamate 5-phosphate + NADPH + H+ (R03443, EC 1.2.1.38). Catalysed by N-acetyl-gamma-glutamyl-phosphate reductase: argC (PST_0753).
4. N-Acetyl-L-glutamate 5-semialdehyde => N-Acetylornithine. Reaction R02283. No gene is listed for this step.
5. N-Acetylornithine + Carbamoyl phosphate => N-Acetyl-L-citrulline. Reaction R07245. No gene is listed for this step.
6. N-Acetyl-L-citrulline => L-Citrulline. N-Acetyl-L-citrulline + H2O <=> Acetate + L-Citrulline (R09107, EC 3.5.1.16). Catalysed by acetylornithine deacetylase: argE (PST_0274).
7. L-Citrulline + L-Aspartate => N-(L-Arginino)succinate. Reaction R01954 (argG), as in step 2 of module M00844.
8. N-(L-Arginino)succinate => L-Arginine + Fumarate. Reaction R01086 (argH), as in step 3 of module M00844.

Ornithine biosynthesis, glutamate => ornithine (module M00028, partly present):
1. L-Glutamate => N-Acetyl-L-glutamate. Reaction R00259 (argJ, argA), as in step 1 of module M00845.
2. N-Acetyl-L-glutamate => N-Acetyl-L-glutamate 5-phosphate. Reaction R02649 (argB), as in step 2 of module M00845.
3. N-Acetyl-L-glutamate 5-phosphate => N-Acetyl-L-glutamate 5-semialdehyde. Reaction R03443 (argC), as in step 3 of module M00845.
4. N-Acetyl-L-glutamate 5-semialdehyde => N-Acetylornithine. Reaction R02283. No gene is listed for this step.
5. N-Acetylornithine => L-Ornithine. N-Acetylornithine + H2O <=> Acetate + L-Ornithine (R00669, EC 3.5.1.16). Catalysed by acetylornithine deacetylase: argE. Alternatively: N-Acetylornithine + L-Glutamate <=> L-Ornithine + N-Acetyl-L-glutamate (R02282, EC 2.3.1.35). Catalysed by glutamate N-acetyltransferase / amino-acid N-acetyltransferase: argJ.

Ornithine-ammonia cycle (module M00978, partly present):
1. Ammonia => L-Glutamine. ATP + L-Glutamate + Ammonia <=> ADP + Orthophosphate + L-Glutamine (R00253, EC 6.3.1.2). Catalysed by glutamine synthetase: PST_0063, PST_0065, glnA (PST_0353), PST_1993.
2. L-Glutamine => Carbamoyl phosphate. 2 ATP + L-Glutamine + HCO3- + H2O <=> 2 ADP + Orthophosphate + L-Glutamate + Carbamoyl phosphate (R00575, EC 6.3.5.5). Catalysed by carbamoyl-phosphate synthase large subunit: carB (PST_3323); carbamoyl-phosphate synthase small subunit: carA (PST_3324).
3. Carbamoyl phosphate => L-Citrulline. Reaction R01398 (arcB-1, argF, arcB-2), as in step 1 of module M00844.
4. L-Citrulline => N-(L-Arginino)succinate. Reaction R01954 (argG), as in step 2 of module M00844.
5. N-(L-Arginino)succinate => L-Arginine. Reaction R01086 (argH), as in step 3 of module M00844.
6. L-Arginine => CO2 + Ammonia. Reaction R13308. No gene is listed for this step.

Further reactions:
L-Glutamate <=> Ammonia. L-Glutamate + NAD+ + H2O <=> 2-Oxoglutarate + Ammonia + NADH + H+ (R00243, EC 1.4.1.2). Catalysed by glutamate dehydrogenase: PST_2393.
Ammonia <=> Carbamoyl phosphate. ATP + Ammonia + HCO3- <=> ADP + Carbamoyl phosphate + H2O (R00150, EC 2.7.2.2). Catalysed by carbamate kinase: arcC-1 (PST_0674), arcC-2 (PST_3980).
L-Glutamate <=> Ammonia. L-Glutamate + NADP+ + H2O <=> 2-Oxoglutarate + Ammonia + NADPH + H+ (R00248, EC 1.4.1.4). Catalysed by glutamate dehydrogenase (NADP+): gdhA (PST_0934).
L-Arginine <=> L-Citrulline. L-Arginine + H2O <=> L-Citrulline + Ammonia (R00552, EC 3.5.3.6). Catalysed by arginine deiminase: arcA-1 (PST_0676), arcA-2 (PST_3978).
L-Glutamine => Ammonia. L-Glutamine + H2O <=> L-Glutamate + Ammonia (R00256, EC 3.5.1.2, 6.3.5.5). Catalysed by glutaminase: PST_0190; carbamoyl-phosphate synthase large subunit: carB; carbamoyl-phosphate synthase small subunit: carA.
Urea-1-carboxylate => CO2. Urea-1-carboxylate + H2O <=> 2 CO2 + 2 Ammonia (R00005, EC 3.5.1.54). Catalysed by allophanate hydrolase: PST_2005.
Urea => Ammonia + HCO3-. Urea + 2 H2O <=> HCO3- + 2 Ammonia (R13420, EC 3.5.1.5). Catalysed by urease subunit alpha: ureC (PST_3729); urease subunit beta: ureB (PST_3728); urease subunit gamma: ureA (PST_3727).
2-Oxoglutarate => L-Glutamate. L-Alanine + 2-Oxoglutarate <=> Pyruvate + L-Glutamate (R00258, EC 2.6.1.2). Catalysed by alanine-synthesizing transaminase: PST_2537.
2-Oxoglutarate => L-Glutamate. L-Aspartate + 2-Oxoglutarate <=> Oxaloacetate + L-Glutamate (R00355, EC 2.6.1.1). Catalysed by aspartate aminotransferase: phhC (PST_3564).

Modules complete in this genome:
Arginine biosynthesis, ornithine => arginine (M00844)
